Valine, leucine and isoleucine degradation in Leptospira biflexa serovar Patoc strain 'Patoc 1 (Paris)'
Subsystem of KBase model GCF_000017685.1, a genome-scale metabolic model of Leptospira biflexa serovar Patoc strain 'Patoc 1 (Paris)'. It holds 12 reactions and 20 genes.
The model file names no subsystems; reactions are grouped by the subsystem or pathway that their identifiers have in BiGG, VMH, KEGG or MetaCyc, so a group may be only a fragment of its pathway.

reaction | equation | compartment | EC | gene rule | PMID
rxn02933_c0: (2S,3S)-3-hydroxy-2-methylbutanoyl-CoA:NAD+ oxidoreductase | NAD + 2-methyl-3-hydroxy-butyryl-CoA ⇌ NADH + H+ + 2-Methylacetoacetyl-CoA | cytosol | 1.1.1.178, 1.1.1.35 | LEPBI_RS02945 | -
rxn00676_c0: acetyl-CoA:propanoyl-CoA 2-C-acetyltransferase | Acetyl-CoA + Propionyl-CoA ⇌ CoA + 2-Methylacetoacetyl-CoA | cytosol | 2.3.1.16, 2.3.1.9 | LEPBI_RS16670 and LEPBI_RS02940 and LEPBI_RS08845 and LEPBI_RS01735 | -
rxn01504_c0: (S)-3-Hydroxy-3-methylglutaryl-CoA hydro-lyase (trans-3-methylglutaconyl-CoA-forming) | HMG-CoA ⇌ H2O + 3-Methylglutaconyl-CoA | cytosol | 4.2.1.18 | LEPBI_RS15905 | -
rxn02889_c0: 3-Methylcrotonoyl-CoA:carbon-dioxide ligase (ADP-forming) | ATP + H2CO3 + Dimethylacryloyl-CoA ⇌ ADP + Phosphate + H+ + 3-Methylglutaconyl-CoA | cytosol | 6.4.1.4 | LEPBI_RS02735 or LEPBI_RS02550 | -
rxn01575_c0: L-Isoleucine:2-oxoglutarate aminotransferase | 2-Oxoglutarate + L-Isoleucine ⇌ L-Glutamate + 3MOP | cytosol | 2.6.1.42 | LEPBI_RS17065 | -
rxn00903_c0: L-Valine:2-oxoglutarate aminotransferase | 2-Oxoglutarate + L-Valine ⇌ L-Glutamate + 3-Methyl-2-oxobutanoate | cytosol | 2.6.1.42, 2.6.1.6 | LEPBI_RS17065 | -
rxn00806_c0: L-Leucine:2-oxoglutarate aminotransferase | 2-Oxoglutarate + L-Leucine ⇌ L-Glutamate + 4MOP | cytosol | 2.6.1.42, 2.6.1.6, 2.6.1.67 | LEPBI_RS17065 | -
rxn02949_c0: (S)-3-Hydroxyisobutyryl-CoA hydro-lyase | H2O + Methacrylyl-CoA ⇌ (S)-3-Hydroxyisobutyryl-CoA | cytosol | 4.2.1.17 | LEPBI_RS00265 and LEPBI_RS08825 and LEPBI_RS04260 and LEPBI_RS04545 and LEPBI_RS00545 and LEPBI_RS06775 | -
rxn02934_c0: (2S,3S)-3-Hydroxy-2-methylbutanoyl-CoA hydro-liase | 2-methyl-3-hydroxy-butyryl-CoA ⇌ H2O + Tiglyl-CoA | cytosol | 4.2.1.17 | LEPBI_RS00265 and LEPBI_RS08825 and LEPBI_RS04260 and LEPBI_RS04545 and LEPBI_RS00545 and LEPBI_RS06775 | -
rxn01996_c0: Methylmalonyl-CoA epimerase | L-methylmalonyl-CoA ⇌ D-methylmalonyl-CoA | cytosol | 5.1.99.1 | LEPBI_RS07330 | -
rxn02866_c0: 3-Methylbutanoyl-CoA:(acceptor) 2,3-oxidoreductase | FADH2 + Dimethylacryloyl-CoA → FAD + H+ + Isovaleryl-CoA | cytosol | 1.3.8.4, 1.3.99.10, 1.3.99.3 | LEPBI_RS14110 and LEPBI_RS00290 | -
rxn00602_c0: (R)-Methylmalonyl-CoA CoA-carbonylmutase | L-methylmalonyl-CoA ⇌ Succinyl-CoA | cytosol | 5.4.99.2 | LEPBI_RS17540 and LEPBI_RS15650 | -

Genes: LEPBI_RS02945, LEPBI_RS15905, LEPBI_RS17065, LEPBI_RS00265, LEPBI_RS08825, LEPBI_RS04260, LEPBI_RS04545, LEPBI_RS00545, LEPBI_RS06775, LEPBI_RS07330, LEPBI_RS14110, LEPBI_RS00290, LEPBI_RS17540, LEPBI_RS15650, LEPBI_RS02735, LEPBI_RS02550, LEPBI_RS16670, LEPBI_RS02940, LEPBI_RS08845, LEPBI_RS01735